One subsystem of SRR9275104.asm1 (Gibbons-Lab/2021_microbiome_course_data), a genome-scale metabolic model of an organism or community that the file does not name: 3 reactions and 2 genes.
The model file names no subsystems; reactions are grouped by the subsystem or pathway that their identifiers have in BiGG, VMH, KEGG or MetaCyc, so a group may be only a fragment of its pathway.

reaction | equation | compartment | EC | gene rule | PMID
Galactose-6-phosphate isomerase | D-Galactose 6-phosphate ⇌ D-Tagatose 6-phosphate | cytosol | - | - | -
Galactose 1 phosphate uridylyltransferase | Alpha-D-Galactose 1-phosphate + H+ + UTP ⇌ Diphosphate + UDPgalactose | cytosol | 2.7.7.10, 2.7.7.64 | k141_32_31 | -
Raffinose galactohydrolase | H2O + Raffinose → D-Galactose + Sucrose | cytosol | 3.2.1.22 | k141_19_12 | -

Subsystem: Galactose metabolism